Aromatic Compound degradation in Butyrivibrio hungatei MB2003
Subsystem of EMBL GEMs Butyrivibrio hungatei MB2003, a genome-scale metabolic model of Butyrivibrio hungatei MB2003. It holds 5 reactions.
The model file names no subsystems; reactions are grouped by the subsystem or pathway that their identifiers have in BiGG, VMH, KEGG or MetaCyc, so a group may be only a fragment of its pathway.

reaction | equation | compartment | EC | gene rule | PMID
BSCT: Benzoylsuccinyl-CoA thiolase | Coenzyme A + 4 H+ + O-Succinylbenzoyl-CoA <=> Succinyl-CoA + Benzoyl-CoA | cytosol | - | - | -
BZALDH: Benzyl alcohol dehydrogenase | Nicotinamide adenine dinucleotide + Benzyl alcohol <=> H+ + Nicotinamide adenine dinucleotide - reduced + Benzaldehyde | cytosol | 1.1.1.90 | - | -
BZDH: Benzaldehyde dehydrogenase | H2O + Nicotinamide adenine dinucleotide + Benzaldehyde => 2 H+ + Nicotinamide adenine dinucleotide - reduced + Benzoate | cytosol | 1.2.1.29 | - | -
BCOALIG: Benzoate CoA ligase | ATP + Coenzyme A + 4 H+ + Benzoate => AMP + Diphosphate + Benzoyl-CoA | cytosol | 6.2.1.25 | - | -
PCMEH3pp: P-cresol methylhydroxylase / 4-hydroxybenzyl alcohol dehydrogenase(membrane bound, enzyme) | Menaquinone 8 [cytosol] + 4-Hydroxy-benzyl alcohol [periplasm] => Menaquinol 8 [cytosol] + 4-Hydroxybenzaldehyde [periplasm] | several | - | - | -